AGORA2 Escherichia coli DEC12C: Folate metabolism
Organism: Escherichia coli DEC12C
29 reactions and 32 genes.

reaction | equation | compartment | EC | gene rule | PMID
ADCS: 4-amino-4-deoxychorismate synthase | chorismate + L-glutamine => 4-amino-4-deoxychorismate + L-glutamate | cytosol | 2.6.1.85 | 868193.3.2563_22.peg or 868193.3.4556_21.peg | -
ADCL: 4-aminobenzoate synthase | 4-amino-4-deoxychorismate => 4-Aminobenzoate + H+ + Pyruvate | cytosol | 4.1.3.38 | 868193.3.1772.peg | -
DHPS: dihydropteroate synthase | 2-Amino-4-hydroxy-6-hydroxymethyl-7,8-dihydropteridine + 4-Aminobenzoate => Dihydropteroate + H2O | cytosol | 2.5.1.15 | (BC87_RS06095 or WP_000764733.1) or WP_000445231.1 | -
DHFS: dihydrofolate synthase | ATP + Dihydropteroate + L-glutamate => ADP + 7,8-Dihydrofolate + H+ + phosphate | cytosol | 6.3.2.12 | 868193.3.3313_11_19.peg | -
DHFOR2: dihydrofolate reductase | 7,8-Dihydrofolate + NADP+ <=> Folate + NADPH | cytosol | 1.5.1.3 | BC87_RS14895 or (WP_000624375.1 or BC87_RS22965) | -
DHFR: Dihydrofolate Reductase | 7,8-Dihydrofolate + H+ + NADPH <=> NADP+ + 5,6,7,8-Tetrahydrofolate | cytosol | 1.5.1.3 | 868193.3.520_12.peg | -
5MTHFGLUNFT: 5-Formyltetrahydrofolate:L-glutamate N-formiminotransferase | 5-formyltetrahydrofolate(2-) + L-glutamate <=> H+ + N-Formyl-L-glutamate + 5,6,7,8-Tetrahydrofolate | cytosol | - | WP_000004454.1 or BC87_RS05530 | -
FPGS_tm: TetrahydrofolateL-glutamate gamma-ligase (ADP-forming) | ATP + L-glutamate + 5,6,7,8-Tetrahydrofolate => ADP + H+ + phosphate + Tetrahydrofolyl-[Glu](2) | cytosol | 6.3.2.17 | 868193.3.3313_11_19.peg | -
GLUFORT: Glutamate formiminotransferase (EC 2.1.2.5) @ Glutamate formyltransferase | 5-Formiminotetrahydrofolate + L-glutamate <=> N-Formimidoyl-L-glutamate + H+ + 5,6,7,8-Tetrahydrofolate | cytosol | 2.1.2.5 | BC87_RS05530 or WP_000004454.1 | -
GLYCL: Glycine Cleavage System | Glycine + NAD+ + 5,6,7,8-Tetrahydrofolate => CO2 + 5,10-Methylenetetrahydrofolate + NADH + Ammonium | cytosol | 2.1.2.10 | WP_001028614.1 or BC87_RS09940 | -
METFR: methylenetetrahydrofolate reductase NADPH2 | 5-Methyltetrahydrofolate + NADP+ <=> 2 H+ + 5,10-Methylenetetrahydrofolate + NADPH | cytosol | 1.5.1.20 | WP_000007523.1 or BC87_RS02185 | -
MTHFD: Methylenetetrahydrofolate Dehydrogenase (NADP) | 5,10-Methylenetetrahydrofolate + NADP+ <=> 5,10-Methenyltetrahydrofolate + NADPH | cytosol | 1.5.1.5 | BC87_RS20480 and BC87_RS20480 | -
FOMETR: aminomethyltransferase | 5-formyltetrahydrofolate(2-) + H+ <=> H2O + 5,10-Methenyltetrahydrofolate | cytosol | - | BC87_RS09940 or WP_001028614.1 | -
MTHFC: Methenyltetrahydrofolate Cyclohydrolase | H2O + 5,10-Methenyltetrahydrofolate <=> 10-Formyltetrahydrofolate + H+ | cytosol | 3.5.4.9 | BC87_RS20480 and BC87_RS20480 | -
FPGS7: Folylpolyglutamate Synthetase (10Fthf) | 10-Formyltetrahydrofolate + ATP + 4 L-glutamate => 10-formyltetrahydrofolate-[Glu](5) + ADP + 3 H2O + H+ + phosphate | cytosol | 6.3.2.17 | BC87_RS10720 and BC87_RS10720 | -
FTHFD: formyltetrahydrofolate deformylase | 10-Formyltetrahydrofolate + H2O => Formate + H+ + 5,6,7,8-Tetrahydrofolate | cytosol | 3.5.1.10 | BC87_RS16740 or WP_000555849.1 | -
THFHL: rxn03005 | N2-Formyl-N1-(5-phospho-D-ribosyl)glycinamide + 2 H+ + 5,6,7,8-Tetrahydrofolate <=> N1-(5-Phospho-D-ribosyl)glycinamide + H2O + 5,10-Methenyltetrahydrofolate | cytosol | - | BC87_RS09940 or WP_001028614.1 | -
FOLD3: dihydropteroate synthase | 2-Amino-4-hydroxy-6-hydroxymethyl-7,8-dihydropteridine diphosphate + 4-Aminobenzoate => Dihydropteroate + Diphosphate | cytosol | 2.5.1.15 | 868193.3.4391.peg | -
AKP1: alkaline phosphatase (Dihydroneopterin) | 7,8-dihydroneopterin 3-triphosphate(4-) + 3 H2O => Dihydroneopterin + 2 H+ + 3 phosphate | cytosol | 3.1.3.1 | WP_000814412.1 or BC87_RS21165 | -
DHNPA: dihydroneopterin aldolase | Dihydroneopterin => 2-Amino-4-hydroxy-6-hydroxymethyl-7,8-dihydropteridine + glycolaldehyde | cytosol | 4.1.2.25 | 868193.3.4229_7.peg | -
HPPK: 2-amino-4-hydroxy-6-hydroxymethyldihydropteridine diphosphokinase | 2-Amino-4-hydroxy-6-hydroxymethyl-7,8-dihydropteridine + ATP => 2-Amino-4-hydroxy-6-hydroxymethyl-7,8-dihydropteridine diphosphate + AMP + H+ | cytosol | 2.7.6.3 | 868193.3.643.peg | -
DAPMDH: Meso-diaminopimelate D-dehydrogenase | meso-2,6-Diaminoheptanedioate + H2O + NADP+ <=> H+ + L-2-Amino-6-oxopimelate + NADPH + Ammonium | cytosol | 1.4.1.16 | 868193.3.3973.peg | -
DNTPPA: Dihydroneopterin triphosphate pyrophosphatase | 7,8-dihydroneopterin 3-triphosphate(4-) + H2O => Dihydroneopterin monophosphate + H+ + Diphosphate | cytosol | 3.6.1.- | - | -
DNMPPA: Dihydroneopterin monophosphate dephosphorylase | Dihydroneopterin monophosphate + H2O => Dihydroneopterin + phosphate | cytosol | 3.6.1.- | - | -
FTHFCL: 5-Formethyltetrahydrofolate Cyclo-Ligase | 5-formyltetrahydrofolate(2-) + ATP => ADP + 5,10-Methenyltetrahydrofolate + phosphate | cytosol | 6.3.3.2 | WP_000192748.1 or BC87_RS07495 | -
r0120: GTP 7, 8-8, 9-Dihydrolase | GTP + H2O => Formamidopyrimidine nucleoside triphosphate | cytosol | 3.5.4.16 | BC87_RS11455 or (BC87_RS03610 or WP_001065694.1) | -
r0775: Formamidopyrimidine Nucleoside Triphosphate 7, 8-8, 9-Dihydrolase | Formamidopyrimidine nucleoside triphosphate + H2O => 2,5-Diaminopyrimidine nucleoside triphosphate + Formate + H+ | cytosol | 3.5.4.16 | BC87_RS11455 or (WP_001065694.1 or BC87_RS03610) | -
r0777: GTP 7, 8-8, 9-Dihydrolase | 2,5-Diaminopyrimidine nucleoside triphosphate => 2,5-Diamino-6-(5-triphosphoryl-3,4-trihydroxy-2-oxopentyl)- amino-4-oxopyrimidine | cytosol | 3.5.4.16 | BC87_RS11455 or (BC87_RS03610 or WP_001065694.1) | -
r0708: 2-Amino-4-Hydroxy-6- (Erythro-1, 2, 3-Trihydroxypropyl) Dihydropteridine Triphosphate 7, 8-8, 9-Dihydrolase | 7,8-dihydroneopterin 3-triphosphate(4-) + H2O => 2,5-Diamino-6-(5-triphosphoryl-3,4-trihydroxy-2-oxopentyl)- amino-4-oxopyrimidine | cytosol | 3.5.4.16 | BC87_RS11455 or (WP_001065694.1 or BC87_RS03610) | -